Cysteine and methionine metabolism - Streptococcus iniae YSFST01-82
KEGG pathway siz00270
Organism: Streptococcus iniae YSFST01-82 (Prokaryotes > Bacteria > Bacilli > Streptococcus)
Genes are placed on KEGG's reference pathway by orthology. The organism may not use every step.
Class: Metabolism > Amino acid metabolism

Cysteine biosynthesis, serine => cysteine (module M00021, complete in this genome):
1. L-Serine <=> O-Acetyl-L-serine. L-Serine + Acetyl-CoA <=> O-Acetyl-L-serine + CoA (R00586, EC 2.3.1.30). Catalysed by serine O-acetyltransferase: SI82_01810.
2. O-Acetyl-L-serine + Hydrogen sulfide => L-Cysteine. O-Acetyl-L-serine + Hydrogen sulfide <=> L-Cysteine + Acetate (R00897, EC 2.5.1.47). Catalysed by cysteine synthase: SI82_07820.

Methionine biosynthesis, aspartate => homoserine => methionine (module M00017, partly present):
1. L-Aspartate => 4-Phospho-L-aspartate. ATP + L-Aspartate <=> ADP + 4-Phospho-L-aspartate (R00480, EC 2.7.2.4). Catalysed by aspartate kinase: SI82_02165.
2. 4-Phospho-L-aspartate => L-Aspartate 4-semialdehyde. L-Aspartate 4-semialdehyde + Orthophosphate + NADP+ <=> 4-Phospho-L-aspartate + NADPH + H+ (R02291, EC 1.2.1.11). Catalysed by aspartate-semialdehyde dehydrogenase: SI82_04770.
3. L-Aspartate 4-semialdehyde <=> L-Homoserine. L-Homoserine + NAD+ <=> L-Aspartate 4-semialdehyde + NADH + H+ (R01773, EC 1.1.1.3). Catalysed by homoserine dehydrogenase: SI82_05395. Alternatively: L-Homoserine + NADP+ <=> L-Aspartate 4-semialdehyde + NADPH + H+ (R01775, EC 1.1.1.3). Catalysed by homoserine dehydrogenase: SI82_05395.
4. L-Homoserine <=> O-Succinyl-L-homoserine. Reaction R01777. No gene is listed for this step.
5. O-Succinyl-L-homoserine => L-Cystathionine. Reaction R03260. No gene is listed for this step.
6. From the product of step 3: L-Homoserine => O-Phospho-L-homoserine. ATP + L-Homoserine <=> ADP + O-Phospho-L-homoserine (R01771, EC 2.7.1.39). Catalysed by homoserine kinase: SI82_05390.
7. O-Phospho-L-homoserine => L-Cystathionine. Reaction R13363. No gene is listed for this step.
8. L-Cystathionine => L-Homocysteine. L-Cystathionine + H2O <=> L-Homocysteine + Ammonia + Pyruvate (R01286, EC 4.4.1.13). Catalysed by cysteine-S-conjugate beta-lyase: SI82_09585.
9. L-Homocysteine => L-Methionine. Reaction R00946 or R04405. No gene is listed for this step.

Cysteine biosynthesis, methionine => cysteine (module M00609, partly present):
1. L-Methionine => S-Adenosyl-L-methionine. Orthophosphate + Diphosphate + S-Adenosyl-L-methionine <=> ATP + L-Methionine + H2O (R00177, EC 2.5.1.6). Catalysed by S-adenosylmethionine synthetase: SI82_03415.
2. S-Adenosyl-L-methionine => S-Adenosyl-L-homocysteine. Reaction R10404. No gene is listed for this step.
3. S-Adenosyl-L-homocysteine => S-Ribosyl-L-homocysteine. S-Adenosyl-L-homocysteine + H2O <=> S-Ribosyl-L-homocysteine + Adenine (R00194, EC 3.2.2.9). Catalysed by adenosylhomocysteine nucleosidase: SI82_07095.
4. S-Ribosyl-L-homocysteine => L-Homocysteine. S-Ribosyl-L-homocysteine <=> (S)-4,5-Dihydroxypentane-2,3-dione + L-Homocysteine (R01291, EC 4.4.1.21). Catalysed by S-ribosylhomocysteine lyase: SI82_07895.
5. L-Homocysteine => L-Cystathionine. Reaction R10305. No gene is listed for this step.
6. L-Cystathionine <=> L-Cysteine. Reaction R01001. No gene is listed for this step.

Further reactions:
- 5'-Methylthioadenosine => 5-Methylthio-D-ribose. 5'-Methylthioadenosine + H2O <=> Adenine + 5-Methylthio-D-ribose (R01401, EC 3.2.2.9). Catalysed by adenosylhomocysteine nucleosidase: SI82_07095.
- 4-Methylthio-2-oxobutanoic acid <=> L-Methionine. L-Glutamine + 4-Methylthio-2-oxobutanoic acid <=> 2-Oxoglutaramate + L-Methionine (R12507, EC 2.6.1.117). Catalysed by L-glutamine---4-(methylsulfanyl)-2-oxobutanoate aminotransferase: SI82_03315.
- S-Adenosyl-L-methionine => S-Adenosyl-L-homocysteine. S-Adenosyl-L-methionine + DNA cytosine <=> S-Adenosyl-L-homocysteine + 5-Methylcytosine in DNA (R04858, EC 2.1.1.37). Catalysed by DNA (cytosine-5)-methyltransferase 1: SI82_02730.
- 2-Oxobutanoate <=> (S)-2-Aminobutanoate. (S)-2-Aminobutanoate + 2-Oxoglutarate <=> 2-Oxobutanoate + L-Glutamate (R10991, EC 2.6.1.42). Catalysed by branched-chain amino acid aminotransferase: SI82_04390.
- L-Cysteine <=> Pyruvate. L-Cysteine + H2O <=> Hydrogen sulfide + Pyruvate + Ammonia (R00782, EC 4.4.1.13). Catalysed by cysteine-S-conjugate beta-lyase: SI82_09585.
- Mercaptopyruvate => 3-Mercaptolactate. 3-Mercaptolactate + NAD+ <=> Mercaptopyruvate + NADH + H+ (R03104, EC 1.1.1.27). Catalysed by L-lactate dehydrogenase: SI82_05080, SI82_05745.
- L-Cystine => Thiocysteine. L-Cystine + H2O <=> Pyruvate + Ammonia + Thiocysteine (R02408, EC 4.4.1.13). Catalysed by cysteine-S-conjugate beta-lyase: SI82_09585.
- L-Serine => Dehydroalanine. L-Serine <=> Dehydroalanine + H2O (R00590, EC 4.3.1.17). Catalysed by L-serine dehydratase: SI82_10020, SI82_10025.
- O-Phospho-L-serine <=> 3-Phosphonooxypyruvate. O-Phospho-L-serine + 2-Oxoglutarate <=> 3-Phosphonooxypyruvate + L-Glutamate (R04173, EC 2.6.1.52). Catalysed by phosphoserine aminotransferase: SI82_07250.
- 3-Phosphonooxypyruvate <=> 3-Phospho-D-glycerate. 3-Phospho-D-glycerate + NAD+ <=> 3-Phosphonooxypyruvate + NADH + H+ (R01513, EC 1.1.1.95). Catalysed by D-3-phosphoglycerate dehydrogenase / 2-oxoglutarate reductase: SI82_07240.
- O-Phospho-L-serine => L-Cysteine. O-Phospho-L-serine + Hydrogen sulfide <=> L-Cysteine + Orthophosphate (R07274, EC 2.5.1.47). Catalysed by cysteine synthase: SI82_07820.
- L-Methionine S-oxide => L-Methionine. L-Methionine + Thioredoxin disulfide + H2O <=> L-Methionine S-oxide + Thioredoxin (R02025, EC 1.8.4.14). Catalysed by L-methionine (R)-S-oxide reductase: SI82_03390.

Modules complete in this genome:
- Cysteine biosynthesis, serine => cysteine (M00021)
